Transport, periplasmatic in Escherichia coli O104 H4 str 11 02281 (part 5 of 6)
Subsystem of AGORA2 Escherichia coli O104 H4 str 11 02281, a genome-scale metabolic model of Escherichia coli O104 H4 str 11 02281, version 2.01. It holds 1159 reactions.

775. MOPS transport via ABC system, periplasmatic (MOPSabcpp)
   ATP [cytosol] + H2O [cytosol] + 3-(n-Morpholino)Propanesulfonic Acid [periplasm] => ADP [cytosol] + H+ [cytosol] + 3-(n-Morpholino)Propanesulfonic Acid [cytosol] + phosphate [cytosol]

776. Menaquinone 7 secretion, periplasmatic (MQN7tepp)
   Menaquinone 7 [cytosol] => Menaquinone 7 [periplasm]

777. Menaquinone 7 diffusion extracellular to periplasm (MQN7tex)
   Menaquinone 7 [extracellular space] <=> Menaquinone 7 [periplasm]

778. Morphine 3-Glucuronide diffusion extracellular to periplasm (MRPHN_3GLCtex)
   Morphine 3-Glucuronide [extracellular space] <=> Morphine 3-Glucuronide [periplasm]

779. Glucuronate transport in via proton symport Morphine 3-Glucuronide, periplasmatic (MRPHN_3GLCt2pp)
   H+ [periplasm] + Morphine 3-Glucuronide [periplasm] => H+ [cytosol] + Morphine 3-Glucuronide [cytosol]

780. Morphine 6-Glucuronide diffusion extracellular to periplasm (MRPHN_6GLCtex)
   Morphine 6-Glucuronide [extracellular space] <=> Morphine 6-Glucuronide [periplasm]

781. Glucuronate transport in via proton symport Morphine 6-Glucuronide, periplasmatic (MRPHN_6GLCt2pp)
   H+ [periplasm] + Morphine 6-Glucuronide [periplasm] => H+ [cytosol] + Morphine 6-Glucuronide [cytosol]

782. beta-glucuronidase reaction product export Morphine, periplasmatic (MRPHNtepp)
   Morphine [cytosol] => Morphine [periplasm]

783. Morphine diffusion extracellular to periplasm (MRPHNtex)
   Morphine [extracellular space] <=> Morphine [periplasm]

784. methanesulfonate diffusion extracellular to periplasm (MSO3tex)
   methanesulfonate [extracellular space] <=> methanesulfonate [periplasm]

785. methanesulfonate transport via ABC system (periplasm), periplasmatic (MSO3abcpp)
   ATP [cytosol] + H2O [cytosol] + methanesulfonate [periplasm] => ADP [cytosol] + H+ [cytosol] + methanesulfonate [cytosol] + phosphate [cytosol]

786. Transport of Thf, Extracellular , periplasmatic (MTHFTepp)
   5-Methyltetrahydrofolate [cytosol] => 5-Methyltetrahydrofolate [periplasm]

787. Metronidazole Beta-D-Glucuronide diffusion extracellular to periplasm (MTZ_GLCtex)
   Metronidazole Beta-D-Glucuronide [extracellular space] <=> Metronidazole Beta-D-Glucuronide [periplasm]

788. Glucuronate transport in via proton symport Metronidazole Beta-D-Glucuronide, periplasmatic (MTZ_GLCt2pp)
   H+ [periplasm] + Metronidazole Beta-D-Glucuronide [periplasm] => H+ [cytosol] + Metronidazole Beta-D-Glucuronide [cytosol]

789. beta-glucuronidase reaction product export Metronidazole, periplasmatic (MTZtepp)
   Metronidazole [cytosol] => Metronidazole [periplasm]

790. Metronidazole diffusion extracellular to periplasm (MTZtex)
   Metronidazole [extracellular space] <=> Metronidazole [periplasm]

791. Sodium diffusion extracellular to periplasm (NA1tex)
   Sodium [extracellular space] <=> Sodium [periplasm]

792. Nicotinic acid transport by proton symport reversible, periplasmatic (NACt2rpp)
   H+ [cytosol] + Nicotinate [cytosol] <=> H+ [periplasm] + Nicotinate [periplasm]

793. Nicotinate diffusion extracellular to periplasm (NACtex)
   Nicotinate [extracellular space] <=> Nicotinate [periplasm]

794. Sodium Proton Antiporter (H:Na Is 1:1), periplasmatic (NAt3_1pp)
   H+ [periplasm] + Sodium [cytosol] <=> H+ [cytosol] + Sodium [periplasm]

795. Nicotinamide transport by proton symport reversible, periplasmatic (NCAMt2rpp)
   H+ [cytosol] + Nicotinamide [cytosol] <=> H+ [periplasm] + Nicotinamide [periplasm]

796. Nicotinamide diffusion extracellular to periplasm (NCAMtex)
   Nicotinamide [extracellular space] <=> Nicotinamide [periplasm]

797. Nitrosochloramphenicol diffusion extracellular to periplasm (NCHLPHNCLtex)
   Nitrosochloramphenicol [extracellular space] <=> Nitrosochloramphenicol [periplasm]

798. Transport of Ammonium ion, periplasmatic (NH4tbpp)
   Ammonium [periplasm] <=> Ammonium [cytosol]

799. Ammonium diffusion extracellular to periplasm (NH4tex)
   Ammonium [extracellular space] <=> Ammonium [periplasm]

800. NMN diffusion extracellular to periplasm (NMNtex)
   NMN [extracellular space] <=> NMN [periplasm]

801. NMN permease, periplasmatic (NMNPpp)
   NMN [periplasm] => NMN [cytosol]

802. Nitrite diffusion extracellular to periplasm (NO2tex)
   Nitrite [extracellular space] <=> Nitrite [periplasm]

803. nitrite transport in via proton symport, irreversible, periplasmatic (NO2t2pp)
   H+ [periplasm] + Nitrite [periplasm] => H+ [cytosol] + Nitrite [cytosol]

804. nitrate transport in via nitrite antiport, periplasmatic (NO3t7pp)
   Nitrite [cytosol] + Nitrate [periplasm] => Nitrite [periplasm] + Nitrate [cytosol]

805. Nitrate diffusion extracellular to periplasm (NO3tex)
   Nitrate [extracellular space] <=> Nitrate [periplasm]

806. nitrate transport via ABC system, periplasmatic (NO3abcpp), EC 3.6.3.26
   ATP [cytosol] + H2O [cytosol] + Nitrate [periplasm] => ADP [cytosol] + H+ [cytosol] + Nitrate [cytosol] + phosphate [cytosol]

807. nitrate transport in via proton symport, periplasmatic (NO3t2pp)
   H+ [periplasm] + Nitrate [periplasm] => H+ [cytosol] + Nitrate [cytosol]

808. Nisoldipine (M5) Glucuronide diffusion extracellular to periplasm (NSLDP_M5_GLCtex)
   Nisoldipine (M5) Glucuronide [extracellular space] <=> Nisoldipine (M5) Glucuronide [periplasm]

809. Glucuronate transport in via proton symport Nisoldipine (M5) Glucuronide, periplasmatic (NSLDP_M5_GLCt2pp)
   H+ [periplasm] + Nisoldipine (M5) Glucuronide [periplasm] => H+ [cytosol] + Nisoldipine (M5) Glucuronide [cytosol]

810. beta-glucuronidase reaction product export Nisoldipine (M5), periplasmatic (NSLDP_M5tepp)
   Nisoldipine (M5) [cytosol] => Nisoldipine (M5) [periplasm]

811. Nisoldipine (M5) diffusion extracellular to periplasm (NSLDP_M5tex)
   Nisoldipine (M5) [extracellular space] <=> Nisoldipine (M5) [periplasm]

812. Norverapamil Glucuronide diffusion extracellular to periplasm (NVERP_GLCtex)
   Norverapamil Glucuronide [extracellular space] <=> Norverapamil Glucuronide [periplasm]

813. Glucuronate transport in via proton symport Norverapamil Glucuronide, periplasmatic (NVERP_GLCt2pp)
   H+ [periplasm] + Norverapamil Glucuronide [periplasm] => H+ [cytosol] + Norverapamil Glucuronide [cytosol]

814. Norverapamil diffusion extracellular to periplasm (NVERPtex)
   Norverapamil [extracellular space] <=> Norverapamil [periplasm]

815. Nitrazepam, Benzalin, Neozepam diffusion extracellular to periplasm (NZPtex)
   Nitrazepam, Benzalin, Neozepam [extracellular space] <=> Nitrazepam, Benzalin, Neozepam [periplasm]

816. N-Hydroxylated Phenacetin Glucuronide diffusion extracellular to periplasm (N_OH_PHTN_GLCtex)
   N-Hydroxylated Phenacetin Glucuronide [extracellular space] <=> N-Hydroxylated Phenacetin Glucuronide [periplasm]

817. Glucuronate transport in via proton symport N-Hydroxylated Phenacetin Glucuronide, periplasmatic (N_OH_PHTN_GLCt2pp)
   N-Hydroxylated Phenacetin Glucuronide [periplasm] + H+ [periplasm] => N-Hydroxylated Phenacetin Glucuronide [cytosol] + H+ [cytosol]

818. beta-glucuronidase reaction product export N-Hydroxylated Phenacetin, periplasmatic (N_OH_PHTNtepp)
   N-Hydroxylated Phenacetin [cytosol] => N-Hydroxylated Phenacetin [periplasm]

819. N-Hydroxylated Phenacetin diffusion extracellular to periplasm (N_OH_PHTNtex)
   N-Hydroxylated Phenacetin [extracellular space] <=> N-Hydroxylated Phenacetin [periplasm]

820. O2 transport in via diffusion, periplasmatic (O2t5ipp)
   O2 [periplasm] => O2 [cytosol]

821. O2 diffusion extracellular to periplasm (O2tex)
   O2 [extracellular space] <=> O2 [periplasm]

822. octadecanoate (n-C18:0) diffusion extracellular to periplasm (OCDCAtex)
   octadecanoate (n-C18:0) [extracellular space] <=> octadecanoate (n-C18:0) [periplasm]

823. Octadecanoate transport via proton symport, periplasmatic (OCDCAt2pp)
   H+ [periplasm] + octadecanoate (n-C18:0) [periplasm] => H+ [cytosol] + octadecanoate (n-C18:0) [cytosol]

824. O-Desmethylepigalantamine Glucuronide diffusion extracellular to periplasm (ODSM_EGLTMN_GLCtex)
   O-Desmethylepigalantamine Glucuronide [extracellular space] <=> O-Desmethylepigalantamine Glucuronide [periplasm]

825. Glucuronate transport in via proton symport O-Desmethylepigalantamine Glucuronide, periplasmatic (ODSM_EGLTMN_GLCt2pp)
   H+ [periplasm] + O-Desmethylepigalantamine Glucuronide [periplasm] => H+ [cytosol] + O-Desmethylepigalantamine Glucuronide [cytosol]

826. beta-glucuronidase reaction product export O-Desmethylepigalantamine, periplasmatic (ODSM_EGLTMNtepp)
   O-Desmethylepigalantamine [cytosol] => O-Desmethylepigalantamine [periplasm]

827. O-Desmethylepigalantamine diffusion extracellular to periplasm (ODSM_EGLTMNtex)
   O-Desmethylepigalantamine [extracellular space] <=> O-Desmethylepigalantamine [periplasm]

828. O-Desmethylgalantamine Glucuronide diffusion extracellular to periplasm (ODSM_GLTMN_GLCtex)
   O-Desmethylgalantamine Glucuronide [extracellular space] <=> O-Desmethylgalantamine Glucuronide [periplasm]

829. Glucuronate transport in via proton symport O-Desmethylgalantamine Glucuronide, periplasmatic (ODSM_GLTMN_GLCt2pp)
   H+ [periplasm] + O-Desmethylgalantamine Glucuronide [periplasm] => H+ [cytosol] + O-Desmethylgalantamine Glucuronide [cytosol]

830. beta-glucuronidase reaction product export O-Desmethylgalantamine, periplasmatic (ODSM_GLTMNtepp)
   O-Desmethylgalantamine [cytosol] => O-Desmethylgalantamine [periplasm]

831. O-Desmethylgalantamine diffusion extracellular to periplasm (ODSM_GLTMNtex)
   O-Desmethylgalantamine [extracellular space] <=> O-Desmethylgalantamine [periplasm]

832. Etravarine Monohydroxylated Glucuronide (M7) diffusion extracellular to periplasm (OH_ETR_GLCtex)
   Etravarine Monohydroxylated Glucuronide (M7) [extracellular space] <=> Etravarine Monohydroxylated Glucuronide (M7) [periplasm]

833. Glucuronate transport in via proton symport Etravarine Monohydroxylated Glucuronide (M7), periplasmatic (OH_ETR_GLCt2pp)
   H+ [periplasm] + Etravarine Monohydroxylated Glucuronide (M7) [periplasm] => H+ [cytosol] + Etravarine Monohydroxylated Glucuronide (M7) [cytosol]

834. beta-glucuronidase reaction product export Etravarine Monohydroxylated (M1  M2  M3), periplasmatic (OH_ETRtepp)
   Etravarine Monohydroxylated (M1, M2, M3) [cytosol] => Etravarine Monohydroxylated (M1, M2, M3) [periplasm]

835. Etravarine Monohydroxylated (M1, M2, M3) diffusion extracellular to periplasm (OH_ETRtex)
   Etravarine Monohydroxylated (M1, M2, M3) [extracellular space] <=> Etravarine Monohydroxylated (M1, M2, M3) [periplasm]

836. Phenobarbital O-Glucuronide diffusion extracellular to periplasm (OH_PBL_GLCtex)
   Phenobarbital O-Glucuronide [extracellular space] <=> Phenobarbital O-Glucuronide [periplasm]

837. Glucuronate transport in via proton symport Phenobarbital O-Glucuronide, periplasmatic (OH_PBL_GLCt2pp)
   H+ [periplasm] + Phenobarbital O-Glucuronide [periplasm] => H+ [cytosol] + Phenobarbital O-Glucuronide [cytosol]

838. beta-glucuronidase reaction product export P-Hydroxyphenobarbital, periplasmatic (OH_PBLtepp)
   P-Hydroxyphenobarbital [cytosol] => P-Hydroxyphenobarbital [periplasm]

839. P-Hydroxyphenobarbital diffusion extracellular to periplasm (OH_PBLtex)
   P-Hydroxyphenobarbital [extracellular space] <=> P-Hydroxyphenobarbital [periplasm]

840. Oxalate secretion by diffusion, periplasmatic (OXAtepp)
   oxalate(2-) [cytosol] => oxalate(2-) [periplasm]

841. oxalate(2-) diffusion extracellular to periplasm (OXAtex)
   oxalate(2-) [extracellular space] <=> oxalate(2-) [periplasm]

842. phenylacetate diffusion extracellular to periplasm (PACtex)
   phenylacetate [extracellular space] <=> phenylacetate [periplasm]

843. phenylacetate transport in via proton symporter, periplasmatic (PACt2rpp)
   H+ [periplasm] + phenylacetate [periplasm] <=> H+ [cytosol] + phenylacetate [cytosol]

844. Lead diffusion extracellular to periplasm (PBtex)
   Lead [extracellular space] <=> Lead [periplasm]

845. Lead (Pb+2) ABC transporter, periplasmatic (PBtpp)
   ATP [cytosol] + H2O [cytosol] + Lead [cytosol] => ADP [cytosol] + H+ [cytosol] + Lead [periplasm] + phosphate [cytosol]

846. p-Cresol diffusion extracellular to periplasm (PCRESOLtex)
   p-Cresol [extracellular space] <=> p-Cresol [periplasm]

847. p-cresol transport via proton symport, periplasmatic (PCRESOLt2rpp)
   H+ [periplasm] + p-Cresol [periplasm] <=> H+ [cytosol] + p-Cresol [cytosol]

848. Protoheme diffusion extracellular to periplasm (PHEMEtex)
   Protoheme [extracellular space] <=> Protoheme [periplasm]

849. Heme transport via ABC system, periplasmatic (HEMEtipp)
   ATP [cytosol] + H2O [cytosol] + Protoheme [periplasm] => ADP [cytosol] + H+ [cytosol] + Protoheme [cytosol] + phosphate [cytosol]

850. L-phenylalanine diffusion extracellular to periplasm (PHE_Ltex)
   L-phenylalanine [extracellular space] <=> L-phenylalanine [periplasm]

851. L-phenylalanine transport via proton symport, periplasmatic (PHEt2pp)
   H+ [periplasm] + L-phenylalanine [periplasm] => H+ [cytosol] + L-phenylalanine [cytosol]

852. Transport of L-Phenylalanine  via Diffusion, periplasmatic (PHEtecpp)
   L-phenylalanine [periplasm] <=> L-phenylalanine [cytosol]

853. 3-(3-Hydroxyphenyl)Propionate Glucuronide diffusion extracellular to periplasm (PHPPA_GLCtex)
   3-(3-Hydroxyphenyl)Propionate Glucuronide [extracellular space] <=> 3-(3-Hydroxyphenyl)Propionate Glucuronide [periplasm]

854. Glucuronate transport in via proton symport 3-(3-Hydroxyphenyl)Propionate Glucuronide, periplasmatic (PHPPA_GLCt2pp)
   H+ [periplasm] + 3-(3-Hydroxyphenyl)Propionate Glucuronide [periplasm] => H+ [cytosol] + 3-(3-Hydroxyphenyl)Propionate Glucuronide [cytosol]

855. beta-glucuronidase reaction product export 3-(3-hydroxyphenyl)propionate, periplasmatic (PHPPAtepp)
   p-hydroxyphenylpropionic acid [cytosol] => p-hydroxyphenylpropionic acid [periplasm]

856. p-hydroxyphenylpropionic acid diffusion extracellular to periplasm (PHPPAtex)
   p-hydroxyphenylpropionic acid [extracellular space] <=> p-hydroxyphenylpropionic acid [periplasm]

857. Phenacetin Glucuronide diffusion extracellular to periplasm (PHTN_GLCtex)
   Phenacetin Glucuronide [extracellular space] <=> Phenacetin Glucuronide [periplasm]

858. Glucuronate transport in via proton symport Phenacetin Glucuronide, periplasmatic (PHTN_GLCt2pp)
   H+ [periplasm] + Phenacetin Glucuronide [periplasm] => H+ [cytosol] + Phenacetin Glucuronide [cytosol]

859. Pimelate diffusion extracellular to periplasm (PIMEtex)
   Pimelate [extracellular space] <=> Pimelate [periplasm]

860. pimelate transport via diffusion, reversible, periplasmatic (PIMEtrpp)
   Pimelate [periplasm] <=> Pimelate [cytosol]

861. phosphate transport via ABC system, periplasmatic (PIabcpp)
   ATP [cytosol] + H2O [cytosol] + phosphate [periplasm] => ADP [cytosol] + H+ [cytosol] + 2 phosphate [cytosol]

862. PIt6b irreversible, periplasmatic (PIt6bipp)
   H+ [periplasm] + phosphate [periplasm] => H+ [cytosol] + phosphate [cytosol]

863. PIt7ir, periplasmatic (PIt7irpp)
   3 Sodium [periplasm] + phosphate [periplasm] => 3 Sodium [cytosol] + phosphate [cytosol]

864. hydrogenphosphate diffusion extracellular to periplasm (PItex)
   phosphate [extracellular space] <=> phosphate [periplasm]

865. (R)-Pantothenate diffusion extracellular to periplasm (PNTO_Rtex)
   (R)-Pantothenate [extracellular space] <=> (R)-Pantothenate [periplasm]

866. Pantothenate sodium symporter, periplasmatic (PNTOt4pp)
   Sodium [periplasm] + (R)-Pantothenate [periplasm] => Sodium [cytosol] + (R)-Pantothenate [cytosol]

867. Propionate transport via proton symport reversible, periplasmatic (PPAt2rpp)
   H+ [cytosol] + Propionate [cytosol] <=> H+ [periplasm] + Propionate [periplasm]

868. propionate diffusion extracellular to periplasm (PPAtex)
   Propionate [extracellular space] <=> Propionate [periplasm]

869. Diphosphate exporter, periplasmatic (PPItepp)
   Diphosphate [cytosol] => Diphosphate [periplasm]

870. Diphosphate diffusion extracellular to periplasm (PPItex)
   Diphosphate [extracellular space] <=> Diphosphate [periplasm]

871. Phenylpropanoate diffusion extracellular to periplasm (PPPNtex)
   Phenylpropanoate [extracellular space] <=> Phenylpropanoate [periplasm]

872. 3-phenylpropionate transport via proton symport, reversible, periplasmatic (PPPNt2rpp)
   H+ [periplasm] + Phenylpropanoate [periplasm] <=> H+ [cytosol] + Phenylpropanoate [cytosol]

873. Probenecid Acyl Beta-D-Glucuronide diffusion extracellular to periplasm (PROB_GLCtex)
   Probenecid Acyl Beta-D-Glucuronide [extracellular space] <=> Probenecid Acyl Beta-D-Glucuronide [periplasm]

874. Glucuronate transport in via proton symport Probenecid Acyl Beta-D-Glucuronide, periplasmatic (PROB_GLCt2pp)
   H+ [periplasm] + Probenecid Acyl Beta-D-Glucuronide [periplasm] => H+ [cytosol] + Probenecid Acyl Beta-D-Glucuronide [cytosol]

875. beta-glucuronidase reaction product export Probenecid, periplasmatic (PROBtepp)
   Probenecid [cytosol] => Probenecid [periplasm]

876. Probenecid diffusion extracellular to periplasm (PROBtex)
   Probenecid [extracellular space] <=> Probenecid [periplasm]

877. Prontosil Glucuronide diffusion extracellular to periplasm (PRONT_GLCtex)
   Prontosil Glucuronide [extracellular space] <=> Prontosil Glucuronide [periplasm]

878. Glucuronate transport in via proton symport Prontosil Glucuronide, periplasmatic (PRONT_GLCt2pp)
   H+ [periplasm] + Prontosil Glucuronide [periplasm] => H+ [cytosol] + Prontosil Glucuronide [cytosol]

879. beta-glucuronidase reaction product export Prontosil, periplasmatic (PRONTtepp)
   Prontosil [cytosol] => Prontosil [periplasm]

880. Prontosil diffusion extracellular to periplasm (PRONTtex)
   Prontosil [extracellular space] <=> Prontosil [periplasm]

881. Propranolol Glucuronide diffusion extracellular to periplasm (PROPL_GLCtex)
   Propranolol Glucuronide [extracellular space] <=> Propranolol Glucuronide [periplasm]

882. Glucuronate transport in via proton symport Propranolol Glucuronide, periplasmatic (PROPL_GLCt2pp)
   H+ [periplasm] + Propranolol Glucuronide [periplasm] => H+ [cytosol] + Propranolol Glucuronide [cytosol]

883. beta-glucuronidase reaction product export Propranolol, periplasmatic (PROPLtepp)
   Propranolol [cytosol] => Propranolol [periplasm]

884. Propranolol diffusion extracellular to periplasm (PROPLtex)
   Propranolol [extracellular space] <=> Propranolol [periplasm]

885. L-proline diffusion extracellular to periplasm (PRO_Ltex)
   L-proline [extracellular space] <=> L-proline [periplasm]

886. Transport of Proline via Pat4, periplasmatic (PROPAT4tepp)
   L-proline [periplasm] <=> L-proline [cytosol]

887. L-proline transport via ABC system, periplasmatic (PROabcpp)
   ATP [cytosol] + H2O [cytosol] + L-proline [periplasm] => ADP [cytosol] + H+ [cytosol] + phosphate [cytosol] + L-proline [cytosol]

888. L proline transport in via proton symport, periplasmatic (PROt2pp)
   H+ [periplasm] + L-proline [periplasm] => H+ [cytosol] + L-proline [cytosol]

889. Na+/Proline-L Symporter, periplasmatic (PROt4pp)
   Sodium [periplasm] + L-proline [periplasm] => Sodium [cytosol] + L-proline [cytosol]

890. Paroxetine Mii Glucuronide diffusion extracellular to periplasm (PRX_MII_GLCtex)
   Paroxetine Mii Glucuronide [extracellular space] <=> Paroxetine Mii Glucuronide [periplasm]

891. Glucuronate transport in via proton symport Paroxetine Mii Glucuronide, periplasmatic (PRX_MII_GLCt2pp)
   H+ [periplasm] + Paroxetine Mii Glucuronide [periplasm] => H+ [cytosol] + Paroxetine Mii Glucuronide [cytosol]

892. beta-glucuronidase reaction product export Paroxetine Mii, periplasmatic (PRX_MIItepp)
   Paroxetine Mii [cytosol] => Paroxetine Mii [periplasm]

893. Paroxetine Mii diffusion extracellular to periplasm (PRX_MIItex)
   Paroxetine Mii [extracellular space] <=> Paroxetine Mii [periplasm]

894. Paroxetine Mi Glucuronide diffusion extracellular to periplasm (PRX_MI_GLCtex)
   Paroxetine Mi Glucuronide [extracellular space] <=> Paroxetine Mi Glucuronide [periplasm]

895. Glucuronate transport in via proton symport Paroxetine Mi Glucuronide, periplasmatic (PRX_MI_GLCt2pp)
   H+ [periplasm] + Paroxetine Mi Glucuronide [periplasm] => H+ [cytosol] + Paroxetine Mi Glucuronide [cytosol]

896. beta-glucuronidase reaction product export Paroxetine Mi, periplasmatic (PRX_MItepp)
   Paroxetine Mi [cytosol] => Paroxetine Mi [periplasm]

897. Paroxetine Mi diffusion extracellular to periplasm (PRX_MItex)
   Paroxetine Mi [extracellular space] <=> Paroxetine Mi [periplasm]

898. pitavastatin-glucuronide diffusion extracellular to periplasm (PTVSTGLUCtex)
   pitavastatin-glucuronide [extracellular space] <=> pitavastatin-glucuronide [periplasm]

899. Glucuronate transport in via proton symport pitavastatin-glucuronide, periplasmatic (PTVSTGLUCt2pp)
   H+ [periplasm] + pitavastatin-glucuronide [periplasm] => H+ [cytosol] + pitavastatin-glucuronide [cytosol]

900. beta-glucuronidase reaction product export pitavastatin, periplasmatic (PTVSTtepp)
   pitavastatin [cytosol] => pitavastatin [periplasm]

901. pitavastatin diffusion extracellular to periplasm (PTVSTtex)
   pitavastatin [extracellular space] <=> pitavastatin [periplasm]

902. pravastatin glucuronide diffusion extracellular to periplasm (PVSGLUCtex)
   pravastatin glucuronide [extracellular space] <=> pravastatin glucuronide [periplasm]

903. Glucuronate transport in via proton symport pravastatin glucuronide, periplasmatic (PVSGLUCt2pp)
   H+ [periplasm] + pravastatin glucuronide [periplasm] => H+ [cytosol] + pravastatin glucuronide [cytosol]

904. beta-glucuronidase reaction product export pravastatin, periplasmatic (PVStepp)
   pravastatin [cytosol] => pravastatin [periplasm]

905. pravastatin diffusion extracellular to periplasm (PVStex)
   pravastatin [extracellular space] <=> pravastatin [periplasm]

906. Pyridoxamine diffusion extracellular to periplasm (PYDAMtex)
   Pyridoxamine [extracellular space] <=> Pyridoxamine [periplasm]

907. Pyridoxamine transport via ECF transporter, periplasmatic (PYDAMabcpp)
   ATP [cytosol] + H2O [cytosol] + Pyridoxamine [periplasm] => ADP [cytosol] + H+ [cytosol] + phosphate [cytosol] + Pyridoxamine [cytosol]

908. Pyridoxine diffusion extracellular to periplasm (PYDXNtex)
   Pyridoxine [extracellular space] <=> Pyridoxine [periplasm]

909. Pyridoxine transport via ECF transporter, periplasmatic (PYDXNabcpp)
   ATP [cytosol] + H2O [cytosol] + Pyridoxine [periplasm] => ADP [cytosol] + H+ [cytosol] + phosphate [cytosol] + Pyridoxine [cytosol]

910. Pyridoxal diffusion extracellular to periplasm (PYDXtex)
   Pyridoxal [extracellular space] <=> Pyridoxal [periplasm]

911. Pyridoxal transport via ECF transporter, periplasmatic (PYDXabcpp)
   ATP [cytosol] + H2O [cytosol] + Pyridoxal [periplasm] => ADP [cytosol] + H+ [cytosol] + phosphate [cytosol] + Pyridoxal [cytosol]

912. Lactam N-Glucuronide Of R406 diffusion extracellular to periplasm (R406_GLCtex)
   Lactam N-Glucuronide Of R406 [extracellular space] <=> Lactam N-Glucuronide Of R406 [periplasm]

913. Glucuronate transport in via proton symport Lactam N-Glucuronide Of R406, periplasmatic (R406_GLCt2pp)
   H+ [periplasm] + Lactam N-Glucuronide Of R406 [periplasm] => H+ [cytosol] + Lactam N-Glucuronide Of R406 [cytosol]

914. beta-glucuronidase reaction product export R406, periplasmatic (R406tepp)
   R406 [cytosol] => R406 [periplasm]

915. R406 diffusion extracellular to periplasm (R406tex)
   R406 [extracellular space] <=> R406 [periplasm]

916. Glucuronide R529 diffusion extracellular to periplasm (R529_GLCtex)
   Glucuronide R529 [extracellular space] <=> Glucuronide R529 [periplasm]

917. Glucuronate transport in via proton symport Glucuronide R529, periplasmatic (R529_GLCt2pp)
   H+ [periplasm] + Glucuronide R529 [periplasm] => H+ [cytosol] + Glucuronide R529 [cytosol]

918. beta-glucuronidase reaction product export R529, periplasmatic (R529tepp)
   R529 [cytosol] => R529 [periplasm]

919. R529 diffusion extracellular to periplasm (R529tex)
   R529 [extracellular space] <=> R529 [periplasm]

920. R788 (Fostamatinib) diffusion extracellular to periplasm (R788tex)
   R788 (Fostamatinib) [extracellular space] <=> R788 (Fostamatinib) [periplasm]

921. regorafenib-N-?î?Ö-glucuronide diffusion extracellular to periplasm (REGFNB_GLCtex)
   regorafenib-N-ß-glucuronide [extracellular space] <=> regorafenib-N-ß-glucuronide [periplasm]

922. Glucuronate transport in via proton symport regorafenib-glucuronide, periplasmatic (REGFNB_GLCt2pp)
   H+ [periplasm] + regorafenib-N-ß-glucuronide [periplasm] => H+ [cytosol] + regorafenib-N-ß-glucuronide [cytosol]

923. beta-glucuronidase reaction product export regorafenib, periplasmatic (REGFNBtepp)
   Regorafenib [cytosol] => Regorafenib [periplasm]

924. Regorafenib diffusion extracellular to periplasm (REGFNBtex)
   Regorafenib [extracellular space] <=> Regorafenib [periplasm]

925. Repaglinide Acyl-Beta-D-Glucuronide diffusion extracellular to periplasm (REP_GLCtex)
   Repaglinide Acyl-Beta-D-Glucuronide [extracellular space] <=> Repaglinide Acyl-Beta-D-Glucuronide [periplasm]

926. Glucuronate transport in via proton symport Repaglinide Acyl-Beta-D-Glucuronide, periplasmatic (REP_GLCt2pp)
   H+ [periplasm] + Repaglinide Acyl-Beta-D-Glucuronide [periplasm] => H+ [cytosol] + Repaglinide Acyl-Beta-D-Glucuronide [cytosol]

927. beta-glucuronidase reaction product export Repaglinide, periplasmatic (REPtepp)
   Repaglinide [cytosol] => Repaglinide [periplasm]

928. Repaglinide diffusion extracellular to periplasm (REPtex)
   Repaglinide [extracellular space] <=> Repaglinide [periplasm]

929. Riboflavin diffusion extracellular to periplasm (RIBFLVtex)
   Riboflavin [extracellular space] <=> Riboflavin [periplasm]

930. riboflavin transport in via proton symport reversible, periplasmatic (RIBFLVt2rpp)
   H+ [periplasm] + Riboflavin [periplasm] <=> H+ [cytosol] + Riboflavin [cytosol]

931. D-ribose diffusion extracellular to periplasm (RIB_Dtex)
   D-ribose [extracellular space] <=> D-ribose [periplasm]

932. D-ribose transport via ABC system, periplasmatic (RIBabcpp), EC 3.6.3.17
   ATP [cytosol] + H2O [cytosol] + D-ribose [periplasm] => ADP [cytosol] + H+ [cytosol] + phosphate [cytosol] + D-ribose [cytosol]

933. D-ribose transport out via ABC system, periplasmatic (RIBABCtepp)
   ATP [cytosol] + H2O [cytosol] + D-ribose [cytosol] => ADP [cytosol] + H+ [cytosol] + phosphate [cytosol] + D-ribose [periplasm]

934. L-Rhamnose diffusion extracellular to periplasm (RMNtex)
   L-Rhamnose [extracellular space] <=> L-Rhamnose [periplasm]

935. L-rhamnose transport via proton symport, periplasmatic (RMNt2pp)
   H+ [periplasm] + L-Rhamnose [periplasm] <=> H+ [cytosol] + L-Rhamnose [cytosol]

936. SKF 104557 Carbamyl Glucuronide diffusion extracellular to periplasm (RPN_104557_CB_GLCtex)
   SKF 104557 Carbamyl Glucuronide [extracellular space] <=> SKF 104557 Carbamyl Glucuronide [periplasm]

937. Glucuronate transport in via proton symport SKF 104557 Carbamyl Glucuronide, periplasmatic (RPN_104557_CB_GLCt2pp)
   H+ [periplasm] + SKF 104557 Carbamyl Glucuronide [periplasm] => H+ [cytosol] + SKF 104557 Carbamyl Glucuronide [cytosol]

938. beta-glucuronidase reaction product export SKF 104557  (N-Despropyl Ropinirole), periplasmatic (RPN_104557tepp)
   SKF 104557 (N-Despropyl Ropinirole) [cytosol] => SKF 104557 (N-Despropyl Ropinirole) [periplasm]

939. SKF 104557  (N-Despropyl Ropinirole) diffusion extracellular to periplasm (RPN_104557tex)
   SKF 104557 (N-Despropyl Ropinirole) [extracellular space] <=> SKF 104557 (N-Despropyl Ropinirole) [periplasm]

940. SKF 96990 Glucuronide diffusion extracellular to periplasm (RPN_96990_GLCtex)
   SKF 96990 Glucuronide [extracellular space] <=> SKF 96990 Glucuronide [periplasm]

941. Glucuronate transport in via proton symport SKF 96990 Glucuronide, periplasmatic (RPN_96990_GLCt2pp)
   H+ [periplasm] + SKF 96990 Glucuronide [periplasm] => H+ [cytosol] + SKF 96990 Glucuronide [cytosol]

942. beta-glucuronidase reaction product export SKF 96990, periplasmatic (RPN_96990tepp)
   SKF 96990 [cytosol] => SKF 96990 [periplasm]

943. SKF 96990 diffusion extracellular to periplasm (RPN_96990tex)
   SKF 96990 [extracellular space] <=> SKF 96990 [periplasm]

944. SKF 89124 Glucuronide diffusion extracellular to periplasm (RPN_OH_GLCtex)
   SKF 89124 Glucuronide [extracellular space] <=> SKF 89124 Glucuronide [periplasm]

945. Glucuronate transport in via proton symport SKF 89124 Glucuronide, periplasmatic (RPN_OH_GLCt2pp)
   H+ [periplasm] + SKF 89124 Glucuronide [periplasm] => H+ [cytosol] + SKF 89124 Glucuronide [cytosol]

946. beta-glucuronidase reaction product export Hydroxy Ropinirole, periplasmatic (RPN_OHtepp)
   Hydroxy Ropinirole [cytosol] => Hydroxy Ropinirole [periplasm]

947. Hydroxy Ropinirole diffusion extracellular to periplasm (RPN_OHtex)
   Hydroxy Ropinirole [extracellular space] <=> Hydroxy Ropinirole [periplasm]

948. rosuvastatin-glucuronide diffusion extracellular to periplasm (RSVGLUCtex)
   rosuvastatin-glucuronide [extracellular space] <=> rosuvastatin-glucuronide [periplasm]

949. Glucuronate transport in via proton symport rosuvastatin-glucuronide, periplasmatic (RSVGLUCt2pp)
   H+ [periplasm] + rosuvastatin-glucuronide [periplasm] => H+ [cytosol] + rosuvastatin-glucuronide [cytosol]

950. beta-glucuronidase reaction product export rosuvastatin, periplasmatic (RSVtepp)
   rosuvastatin [cytosol] => rosuvastatin [periplasm]

951. rosuvastatin diffusion extracellular to periplasm (RSVtex)
   rosuvastatin [extracellular space] <=> rosuvastatin [periplasm]

952. R-6-Hydroxywarfarin Glucuronate diffusion extracellular to periplasm (R_6OH_WARF_GLCtex)
   R-6-Hydroxywarfarin Glucuronate [extracellular space] <=> R-6-Hydroxywarfarin Glucuronate [periplasm]

953. Glucuronate transport in via proton symport R-6-Hydroxywarfarin Glucuronate, periplasmatic (R_6OH_WARF_GLCt2pp)
   R-6-Hydroxywarfarin Glucuronate [periplasm] + H+ [periplasm] => R-6-Hydroxywarfarin Glucuronate [cytosol] + H+ [cytosol]

954. beta-glucuronidase reaction product export R-6-Hydroxywarfarin, periplasmatic (R_6OH_WARFtepp)
   R-6-Hydroxywarfarin [cytosol] => R-6-Hydroxywarfarin [periplasm]

955. R-6-Hydroxywarfarin diffusion extracellular to periplasm (R_6OH_WARFtex)
   R-6-Hydroxywarfarin [extracellular space] <=> R-6-Hydroxywarfarin [periplasm]

956. R-7-Hydroxy Warfarin Glucuronate diffusion extracellular to periplasm (R_7OH_WARF_GLCtex)
   R-7-Hydroxy Warfarin Glucuronate [extracellular space] <=> R-7-Hydroxy Warfarin Glucuronate [periplasm]

957. Glucuronate transport in via proton symport R-7-Hydroxy Warfarin Glucuronate, periplasmatic (R_7OH_WARF_GLCt2pp)
   R-7-Hydroxy Warfarin Glucuronate [periplasm] + H+ [periplasm] => R-7-Hydroxy Warfarin Glucuronate [cytosol] + H+ [cytosol]

958. beta-glucuronidase reaction product export R-7-Hydroxywarfarin, periplasmatic (R_7OH_WARFtepp)
   R-7-Hydroxywarfarin [cytosol] => R-7-Hydroxywarfarin [periplasm]

959. R-7-Hydroxywarfarin diffusion extracellular to periplasm (R_7OH_WARFtex)
   R-7-Hydroxywarfarin [extracellular space] <=> R-7-Hydroxywarfarin [periplasm]

960. R-8-Hydroxywarfarin Glucuronate diffusion extracellular to periplasm (R_8OH_WARF_GLCtex)
   R-8-Hydroxywarfarin Glucuronate [extracellular space] <=> R-8-Hydroxywarfarin Glucuronate [periplasm]

961. Glucuronate transport in via proton symport R-8-Hydroxywarfarin Glucuronate, periplasmatic (R_8OH_WARF_GLCt2pp)
   R-8-Hydroxywarfarin Glucuronate [periplasm] + H+ [periplasm] => R-8-Hydroxywarfarin Glucuronate [cytosol] + H+ [cytosol]

962. beta-glucuronidase reaction product export R-8-Hydroxywarfarin, periplasmatic (R_8OH_WARFtepp)
   R-8-Hydroxywarfarin [cytosol] => R-8-Hydroxywarfarin [periplasm]

963. R-8-Hydroxywarfarin diffusion extracellular to periplasm (R_8OH_WARFtex)
   R-8-Hydroxywarfarin [extracellular space] <=> R-8-Hydroxywarfarin [periplasm]

964. Salicin diffusion extracellular to periplasm (SALCNtex)
   Salicin [extracellular space] <=> Salicin [periplasm]

965. salicin transport via PEP:Pyr PTS, periplasmatic (SALCptspp)
   Phosphoenolpyruvate [cytosol] + Salicin [periplasm] => Pyruvate [cytosol] + Salicin 6-phosphate [cytosol]

966. D-glucitol diffusion extracellular to periplasm (SBT_Dtex)
   D-glucitol [extracellular space] <=> D-glucitol [periplasm]

967. D sorbitol transport via PEPPyr PTS, periplasmatic (SBTptspp)
   Phosphoenolpyruvate [cytosol] + D-glucitol [periplasm] => Pyruvate [cytosol] + D-Sorbitol 6-phosphate [cytosol]

968. beta-glucuronidase reaction product export Sb-611855 (Intermediate Of M3), periplasmatic (SB_611855tepp)
   Sb-611855 (Intermediate Of M3) [cytosol] => Sb-611855 (Intermediate Of M3) [periplasm]

969. Sb-611855 (Intermediate Of M3) diffusion extracellular to periplasm (SB_611855tex)
   Sb-611855 (Intermediate Of M3) [extracellular space] <=> Sb-611855 (Intermediate Of M3) [periplasm]

970. beta-glucuronidase reaction product export Sb_Y (Intermediate Of M4), periplasmatic (SB_Ytepp)
   Sb_Y (Intermediate Of M4) [cytosol] => Sb_Y (Intermediate Of M4) [periplasm]

971. Sb_Y (Intermediate Of M4) diffusion extracellular to periplasm (SB_Ytex)
   Sb_Y (Intermediate Of M4) [extracellular space] <=> Sb_Y (Intermediate Of M4) [periplasm]

972. SCH 488128 diffusion extracellular to periplasm (SCH_488128tex)
   SCH 488128 [extracellular space] <=> SCH 488128 [periplasm]

973. Glucuronate transport in via proton symport SCH 488128, periplasmatic (SCH_488128t2pp)
   H+ [periplasm] + SCH 488128 [periplasm] => H+ [cytosol] + SCH 488128 [cytosol]

974. SCH 57871 Glucuronide diffusion extracellular to periplasm (SCH_57871_GLCtex)
   SCH 57871 Glucuronide [extracellular space] <=> SCH 57871 Glucuronide [periplasm]

975. Glucuronate transport in via proton symport SCH 57871 Glucuronide, periplasmatic (SCH_57871_GLCt2pp)
   H+ [periplasm] + SCH 57871 Glucuronide [periplasm] => H+ [cytosol] + SCH 57871 Glucuronide [cytosol]

976. beta-glucuronidase reaction product export SCH 57871, periplasmatic (SCH_57871tepp)
   SCH 57871 [cytosol] => SCH 57871 [periplasm]

977. SCH 57871 diffusion extracellular to periplasm (SCH_57871tex)
   SCH 57871 [extracellular space] <=> SCH 57871 [periplasm]